Organism: Saccharomyces cerevisiae S288C
Source: YMDB

Proteins
Probable 1-acyl-sn-glycerol-3-phosphate acyltransferase (SLC1, YDL052C, P33333); Glycerol-3-phosphate O-acyltransferase 1 (GPT1, YBL011W, P32784); Glycerol-3-phosphate O-acyltransferase 2 (GPT2, YKR067W, P36148); Lysophospholipid acyltransferase (ALE1, YOR175C, Q08548); CDP-diacylglycerol--glycerol-3-phosphate 3-phosphatidyltransferase (PGS1, YCL004W, P25578); Phosphatidate cytidylyltransferase (CDS1, YBR029C, P38221); Cardiolipin synthase (CRD1, YDL142C, Q07560); Lipase 5 (TGL5, YOR081C, Q12043); Lipase 4 (TGL4, YKR089C, P36165); Phosphatidylglycerophosphatase GEP4, mitochondrial (GEP4, YHR100C, P38812); Taz1p (N1NWI7); Cld1p (N1P9W4); Mitochondrial distribution and morphology protein 35 (MDM35, YKL053C-A, O60200); Mitochondrial distribution and morphology protein 10 (MDM10, YAL010C, P18409); Maintenance of mitochondrial morphology protein 1 (MMM1, YLL006W, P41800); Mitochondrial distribution and morphology protein 34 (MDM34, YGL219C, P53083); Phosphatidate cytidylyltransferase, mitochondrial (TAM41, YGR046W, P53230); Protein UPS1, mitochondrial (UPS1, YLR193C, Q05776); Lysophosphatidic acid:oleoyl-CoA acyltransferase 1 (LOA1, YPR139C, Q06508); Mitochondrial distribution and morphology protein 12 (MDM12, YOL009C, Q92328)

Metabolites
Coenzyme A; Glycerol 3-phosphate; Pyrophosphate; LPA(16:0/0:0); Cytidine triphosphate; Palmityl-CoA; Dihydroxyacetone phosphate; Cytidine monophosphate; NADPH; NADP; hexadec-2-enoyl-CoA; palmitoyl-CoA; hydron; water; phosphate; PA(16:0/16:1(9Z)); CL(14:0/14:1(9Z)/22:1(9Z)/22:1(9Z)); 1-MLCL(0:0/16:0/16:0/16:0); 2-MLCL(16:0/16:0/16:0/0:0); CDP-DG(14:0/14:1(9Z)); CDP-DG(22:1(9Z)/22:1(9Z)); PA(14:0/14:1(9Z)); PGP(16:0/16:0); PG(16:0/16:0); Glycerone phosphate

Reactions of these enzymes among the pathway's metabolites
1. PA(14:0/14:1(9Z)) + Hydrogen Ion + Cytidine triphosphate => Pyrophosphate + CDP-DG(14:0/14:1(9Z)); enzyme: Phosphatidate cytidylyltransferase (CDS1), Phosphatidate cytidylyltransferase, mitochondrial (TAM41)
2. CDP-DG(14:0/14:1(9Z)) + Glycerol 3-phosphate => PGP(16:0/16:0) + Hydrogen Ion + Cytidine monophosphate; enzyme: CDP-diacylglycerol--glycerol-3-phosphate 3-phosphatidyltransferase (PGS1)
3. PGP(16:0/16:0) + water => phosphate + PG(16:0/16:0); enzyme: Phosphatidylglycerophosphatase GEP4, mitochondrial (GEP4)
4. PG(16:0/16:0) + CDP-DG(22:1(9Z)/22:1(9Z)) => Cytidine monophosphate + Hydrogen Ion + CL(14:0/14:1(9Z)/22:1(9Z)/22:1(9Z)); enzyme: Cardiolipin synthase (CRD1)
5. CL(14:0/14:1(9Z)/22:1(9Z)/22:1(9Z)) => 1-MLCL(0:0/16:0/16:0/16:0); enzyme: Cld1p (N1P9W4)
6. 2-MLCL(16:0/16:0/16:0/0:0) => CL(14:0/14:1(9Z)/22:1(9Z)/22:1(9Z)); enzyme: Taz1p (N1NWI7)

Pathway: Cardiolipin Biosynthesis CL(14:0/14:1(9Z)/22:1(9Z)/22:1(9Z)) (PW008671)